A KEGG organism pathway
Organism: Mycobacterium tuberculosis variant bovis BCG Korea 1168P (Prokaryotes > Bacteria > Actinomycetota > Mycobacterium)
The steps and any description are KEGG's general ones. This genome's genes are matched to them by orthology.
Only part of this genome's gene assignments is listed here.

## Reactions
Daidzin => Daidzein. Daidzin + H2O <=> Daidzein + beta-D-Glucose (R13051, EC 3.2.1.21). Catalysed by beta-glucosidase: K60_002050.
Genistin => Genistein. Genistin + H2O <=> Genistein + beta-D-Glucose (R13052, EC 3.2.1.21). Catalysed by beta-glucosidase: K60_002050.
Isoquercitrin => Quercetin. Isoquercitrin + H2O <=> Quercetin + beta-D-Glucose (R13065, EC 3.2.1.21). Catalysed by beta-glucosidase: K60_002050.
Naringenin 7-O-beta-D-glucoside => Naringenin. Naringenin 7-O-beta-D-glucoside + H2O <=> Naringenin + beta-D-Glucose (R13081, EC 3.2.1.21). Catalysed by beta-glucosidase: K60_002050.

The pathway described above: Degradation of flavonoids - Mycobacterium tuberculosis variant bovis BCG Korea 1168P
KEGG pathway mbk00946
Class: Metabolism > Biosynthesis of other secondary metabolites

Flavonoids are polyphenolic compounds with the C6-C3-C6 skeleton structure. Natural flavonoids, including their O-glycoside and C-glycoside forms, are synthesized as plant secondary metabolites and thus ubiquitously found in foods of plant origin. Because of the potential health benefits of dietary flavonoids, there has been much interest in characterizing the involvement of gut microbiome and identifying key metabolites and their interactions. For example, equol metabolized from soy products is known to have estrogenic activity.
